BETA-ALANINE METABOLISM in an organism or community that the file does not name
Subsystem of Reduced_model_CF_WT_P2_Bio142 (LewisLabUCSD/iCHO3K), a genome-scale metabolic model of an organism or community that the file does not name. It holds 5 reactions and 14 genes.

reaction | equation | compartment | EC | gene rule | PMID
Aminobutyraldehyde dehydrogenase (mitochondrial) | h2o + NAD+ + 4-aminobutanal → 2 H+ + NADH + 4-aminobutanoate | mitochondrion | 1.2.1.-, 1.2.1.19, 1.2.1.3 | Aldh2 | -
beta-Aminopropion aldehyde:NAD+ oxidoreductase | h2o + NAD+ + beta-aminopropion aldehyde → 2 H+ + NADH + beta-alanine | cytosol | - | LOC100757658 or Aldh7a1 or Aldh9a1 or Aldh1b1 or Aldh1a2 or LOC100761706 | -
Propenoyl-CoA hydrolase (m) | h2o + acryloyl-coa(4-) → 3-hydroxypropionyl-coa | mitochondrion | 4.2.1.116, 4.2.1.17 | Echs1 or (Hadha and Hadhb) or Auh or Ehhadh | -
3-hydroxyisobutyryl-Coenzyme A hydrolase (mitochondrial) | h2o + 3-hydroxypropionyl-coa → CoA + H+ + 3-hydroxypropanoate | mitochondrion | 3.1.2.4 | Hibch | -
Spermidine:(acceptor) oxidoreductase | h2o + o2 + spermidine → hydrogen peroxide + 4-aminobutanal + 1 3 diaminopropane c3h12n2 | cytosol | - | Smox | -